Cardiolipin Biosynthesis CL(12:0/17:0/21:0/a-25:0) (SMP0265349)

Organism: Mus musculus
Category: Metabolite Pathway / Metabolic

Description:
Cardiolipin (CL) is an important component of the inner mitochondrial membrane where it constitutes about 20% of the total lipid composition. It is essential for the optimal function of numerous enzymes that are involved in mitochondrial energy metabolism (Wikipedia). Cardiolipin biosynthesis occurs mainly in the mitochondria, but there also exists an alternative synthesis route for CDP-diacylglycerol that takes place in the endoplasmic reticulum. This second route may supplement this pathway. All membrane-localized enzymes are coloured dark green in the image. First, dihydroxyacetone phosphate (or glycerone phosphate) from glycolysis is used by the cytosolic enzyme glycerol-3-phosphate dehydrogenase [NAD(+)] to synthesize sn-glycerol 3-phosphate. Second, the mitochondrial outer membrane enzyme glycerol-3-phosphate acyltransferase esterifies an acyl-group to the sn-1 position of sn-glycerol 3-phosphate to form 1-acyl-sn-glycerol 3-phosphate (lysophosphatidic acid or LPA). Third, the enzyme 1-acyl-sn-glycerol-3-phosphate acyltransferase converts LPA into phosphatidic acid (PA or 1,2-diacyl-sn-glycerol 3-phosphate) by esterifying an acyl-group to the sn-2 position of the glycerol backbone. PA is then transferred to the inner mitochondrial membrane to continue cardiolipin synthesis. Fourth, magnesium-dependent phosphatidate cytidylyltransferase catalyzes the conversion of PA into CDP-diacylglycerol. Fifth, CDP-diacylglycerol--glycerol-3-phosphate 3-phosphatidyltransferase synthesizes phosphatidylglycerophosphate (PGP). Sixth, phosphatidylglycerophosphatase and protein-tyrosine phosphatase dephosphorylates PGP to form phosphatidylglycerol (PG). Last, cardiolipin synthase catalyzes the synthesis of cardiolipin by transferring a phosphatidyl group from a second CDP-diacylglycerol to PG. It requires a divalent metal cation cofactor.

References:
PMID 3027100, PMID 3755721, PMID 3015943, PMID 1721057, PMID 16682971, PMID 16141072